Sulfur metabolism in Streptococcus salivarius (strain JIM8777)
Subsystem of Path2Models BMID000000142064, a genome-scale metabolic model of Streptococcus salivarius (strain JIM8777). It holds 3 reactions and 3 genes.
The model assigns no subsystems; reactions are grouped by the KEGG pathway of their KEGG reaction, so a group may be only a fragment of its pathway. Arrows are two-way because the pipeline did not curate directions.

- acetate + L-cysteine zwitterion <-> O-acetyl-L-serine zwitterion + hydrogen sulfide in the intracellular. O3-acetyl-L-serine:hydrogen-sulfide 2-amino-2-carboxyethyltransferase (EC 2.5.1.47, 2.5.1.49, 2.5.1.65, 4.2.99.8), encoded by cysK [SALIVA_0341].
- CoA + O-acetyl-L-serine zwitterion <-> acetyl-CoA(4-) + L-serine in the intracellular. acetyl-CoA:L-serine O-acetyltransferase (EC 2.3.1.30), encoded by cysE [SALIVA_0103].
- CoA + O-succinyl-L-homoserinate(1-) <-> L-homoserine zwitterion + succinyl-CoA(5-) in the intracellular. Succinyl-CoA:L-homoserine O-succinyltransferase (EC 2.3.1.46), encoded by metA [SALIVA_0867].

Genes: cysK, cysE, metA